Fatty Acid Degradation in Paenibacillus chondroitinus
Subsystem of 59842.0 (lanl/friendlyNets), a genome-scale metabolic model of Paenibacillus chondroitinus. It holds 10 reactions and 7 genes.
The model file names no subsystems; reactions are grouped by the subsystem or pathway that their identifiers have in BiGG, VMH, KEGG or MetaCyc, so a group may be only a fragment of its pathway.

- Octanoyl-CoA + FAD + H+ <-> (2E)-Octenoyl-CoA + FADH2 in the cytosol. Octanoyl-CoA:oxygen 2-oxidoreductase (EC 1.3.3.6, 1.3.99.-, 1.3.99.13), encoded by WP_127455748.1 or WP_127454881.1 or WP_218033158.1 or WP_127457181.1.
- NAD + (S)-3-Hydroxybutyryl-CoA <-> NADH + H+ + Acetoacetyl-CoA in the cytosol. (S)-3-Hydroxybutanoyl-CoA:NAD+ oxidoreductase (EC 1.1.1.211, 1.1.1.35), encoded by WP_127451462.1 or WP_127456512.1.
- 2 Acetyl-CoA <-> CoA + Acetoacetyl-CoA in the cytosol. Acetyl-CoA:acetyl-CoA C-acetyltransferase (EC 2.3.1.9), encoded by WP_127457186.1.
- Lauroyl-CoA + FAD + H+ <-> (2E)-Dodecenoyl-CoA + FADH2 in the cytosol. Lauroyl-CoA:(acceptor) 2,3-oxidoreductase (EC 1.3.3.6, 1.3.99.-, 1.3.99.13), encoded by WP_127455748.1 or WP_127454881.1 or WP_218033158.1 or WP_127457181.1.
- Decanoyl-CoA + FAD + H+ <-> (2E)-Decenoyl-CoA + FADH2 in the cytosol. Decanoyl-CoA:(acceptor) 2,3-oxidoreductase (EC 1.3.3.6, 1.3.99.-, 1.3.99.13), encoded by WP_127455748.1 or WP_127454881.1 or WP_218033158.1 or WP_127457181.1.
- Glutaryl-CoA + FAD + H+ -> Crotonyl-CoA + CO2 + FADH2 in the cytosol. Glutaryl-CoA:(acceptor) 2,3-oxidoreductase (decarboxylating) (EC 1.3.99.7), encoded by WP_127455748.1 or WP_127454881.1 or WP_218033158.1.
- Crotonyl-CoA + FADH2 -> FAD + H+ + Butyryl-CoA in the cytosol. Butanoyl-CoA:oxygen 2-oxidoreductase (EC 1.3.3.6, 1.3.8.1, 1.3.99.-), encoded by WP_127455748.1 or WP_127454881.1 or WP_218033158.1 or WP_127457181.1.
- FAD + H+ + Myristoyl-CoA <-> (2E)-Tetradecenoyl-CoA + FADH2 in the cytosol. Tetradecanoyl-CoA:(acceptor) 2,3-oxidoreductase (EC 1.3.3.6, 1.3.99.-, 1.3.99.13), encoded by WP_127455748.1 or WP_127454881.1 or WP_218033158.1.
- FAD + H+ + Palmitoyl-CoA <-> (2E)-Hexadecenoyl-CoA + FADH2 in the cytosol. Palmitoyl-CoA:oxygen 2-oxidoreductase (EC 1.3.3.6, 1.3.8.9, 1.3.99.-), encoded by WP_127455748.1 or WP_127454881.1 or WP_218033158.1 or WP_127457181.1.
- FAD + H+ + Hexanoyl-CoA <-> (2E)-Hexenoyl-CoA + FADH2 in the cytosol. Hexanoyl-CoA:(acceptor) 2,3-oxidoreductase (EC 1.3.3.6, 1.3.8.1, 1.3.99.-), encoded by WP_127455748.1 or WP_127454881.1 or WP_218033158.1 or WP_127457181.1.